enterocyte_VMH_v2 (Anna-cell/mimeco): Alternate Carbon and Nitrogen source, Dipeptide Metabolism
Organism: Homo sapiens
3 reactions and 3 genes.
The model file names no subsystems; reactions are grouped by the subsystem or pathway that their identifiers have in BiGG, VMH, KEGG or MetaCyc, so a group may be only a fragment of its pathway.

- H2O + Glycyl-glycine <-> 2 Glycine in the cytosol. hydrolysis of glycylycine for uptake, encoded by CNDP1 or CNDP2.
- H2O + Glycylphenylalanine <-> Glycine + L-phenylalanine in the cytosol. hydrolysis of glycylphenylalanine (EC 3.4.11.2, 3.4.13), no gene assigned.
- H2O + Leucylleucine <-> 2 L-leucine in the cytosol. hydrolysis of Leucylleucine in the small intestine for cellular uptake (EC 3.4.13), encoded by LAP3.

Genes: CNDP1, CNDP2, LAP3